iB21_1397 (pascalaldo/bigg_models_data): Methionine Metabolism
Organism: an organism or community that the file does not name
14 reactions and 13 genes.

1. S-adenosylhomocysteine nucleosidase, EC 3.2.2.9
   H2O + S-Adenosyl-L-homocysteine → Adenine + S-Ribosyl-L-homocysteine  (cytosol)
   Genes: B21_00157

2. S-ribosylhomocysteine cleavage enzyme, EC 4.4.1.21
   S-Ribosyl-L-homocysteine → 4,5-dihydroxy-2,3-pentanedione + L-Homocysteine  (cytosol)
   Genes: B21_02507

3. 4,5-dihydroxy-2,3-pentanedione cyclization (spontaneous)
   4,5-dihydroxy-2,3-pentanedione → (2R,4S)-2-methyl-2,4-dihydroxydihydrofuran-3-one  (cytosol)
   Genes: none (spontaneous)

4. (2R,4S)-2-methyl-2,3,3,4-tetrahydroxytetrahydrofuran synthesis (spontaneous)
   (2R,4S)-2-methyl-2,4-dihydroxydihydrofuran-3-one + H2O → (2R,4S)-2-methyl-2,3,3,4-tetrahydroxytetrahydrofuran  (cytosol)
   Genes: none (spontaneous)

5. 4 5 dihydroxy 2 3 pentanedione cyclization spontaneous
   4,5-dihydroxy-2,3-pentanedione → 4-hydroxy-5-methyl-3-2H-furanone + H2O  (cytosol)
   Genes: none (spontaneous)

6. methionine synthase, EC 2.1.1.13
   5-Methyltetrahydrofolate + L-Homocysteine → H+ + 5,6,7,8-Tetrahydrofolate + L-Methionine  (cytosol)
   Genes: B21_03851 or B21_03657

7. methionine adenosyltransferase, EC 2.5.1.6
   H2O + ATP + L-Methionine → Phosphate + S-Adenosyl-L-methionine + Diphosphate  (cytosol)
   Genes: B21_02735

8. methionine oxidation (spontaneous)
   Hydrogen peroxide + L-Methionine → H2O + L-Methionine Sulfoxide  (cytosol)
   Genes: none (spontaneous)

9. L-methionine-S-oxide reductase, EC 1.8.4.13, 1.8.4.14
   L-Methionine Sulfoxide + Reduced thioredoxin → H2O + Oxidized thioredoxin + L-Methionine  (cytosol)
   Genes: (B21_04053 and B21_02440) or (B21_04053 and B21_03608)

10. methionine oxidation 2 (spontaneous)
   Hydrogen peroxide + L-Methionine → H2O + L-methionine-R-sulfoxide  (cytosol)
   Genes: none (spontaneous)

11. L-methionine-R-sulfoxide reductase, EC 1.8.4.14
   L-methionine-R-sulfoxide + Reduced thioredoxin → H2O + Oxidized thioredoxin + L-Methionine  (cytosol)
   Genes: (B21_01735 and B21_02440) or (B21_01735 and B21_03608)

12. homoserine O-succinyltransferase, EC 2.3.1.46
   L-Homoserine + Succinyl-CoA → CoA + O-Succinyl-L-homoserine  (cytosol)
   Genes: B21_03845

13. O-succinylhomoserine lyase (L-cysteine), EC 2.5.1.48
   L-Cysteine + O-Succinyl-L-homoserine → L-Cystathionine + Succinate + H+  (cytosol)
   Genes: B21_03774

14. cystathionine b-lyase, EC 4.4.1.8
   H2O + L-Cystathionine → Pyruvate + Ammonium + L-Homocysteine  (cytosol)
   Genes: B21_01581 or B21_02831

Genes: B21_00157, B21_01581, B21_02831, B21_03845, B21_02735, B21_03851, B21_03657, B21_04053, B21_02440, B21_03608, B21_01735, B21_02507, B21_03774